Pathway: Metabolic pathways - Magnetospirillum sp. ME-1 (part 4 of 8)
KEGG pathway magn01100
Organism: Magnetospirillum sp. ME-1 (Prokaryotes > Bacteria > Alphaproteobacteria > Magnetospirillum)
Genes are placed on KEGG's reference pathway by orthology. The organism may not use every step.

## Heme biosynthesis, plants and bacteria, glutamate => heme (module M00121, partly present)
9) Protoporphyrinogen IX <=> Protoporphyrin. Protoporphyrinogen IX + 3 Acceptor <=> Protoporphyrin + 3 Reduced acceptor (R12605, EC 1.3.99.-). Catalysed by protoporphyrinogen IX oxidase: WV31_12515.
10) Protoporphyrin <=> Heme. Protoporphyrin + Fe2+ <=> Heme + 2 H+ (R00310, EC 4.98.1.1). Catalysed by protoporphyrin/coproporphyrin ferrochelatase: WV31_12510.

## Cobalamin biosynthesis, aerobic, uroporphyrinogen III => precorrin 2 => cobyrinate a,c-diamide (module M00925, partly present)
1) Uroporphyrinogen III <=> Precorrin 2. Reaction R03194 (WV31_00275, WV31_03240, WV31_17840), as in step 1 of module M00924.
2) Precorrin 2 <=> Precorrin 3A. S-Adenosyl-L-methionine + Precorrin 2 <=> S-Adenosyl-L-homocysteine + Precorrin 3A + H+ (R03948, EC 2.1.1.130). Catalysed by precorrin-2/cobalt-factor-2 C20-methyltransferase: WV31_14245.
3) Precorrin 3A <=> Precorrin 3B. Reaction R05217. No gene is listed for this step.
4) Precorrin 3B <=> Precorrin 4. S-Adenosyl-L-methionine + Precorrin 3B <=> S-Adenosyl-L-homocysteine + Precorrin 4 (R05180, EC 2.1.1.131). Catalysed by cobalt-precorrin 5A hydrolase / cobalt-factor III methyltransferase / precorrin-3B C17-methyltransferase: WV31_14250.
5) Precorrin 4 <=> Precorrin 5. S-Adenosyl-L-methionine + Precorrin 4 <=> S-Adenosyl-L-homocysteine + Precorrin 5 (R05181, EC 2.1.1.133). Catalysed by precorrin-4/cobalt-precorrin-4 C11-methyltransferase: WV31_03245.
6) Precorrin 5 <=> Precorrin 6X. Reaction R05219. No gene is listed for this step.
7) Precorrin 6X <=> Precorrin 6Y. Precorrin 6Y + NADP+ <=> Precorrin 6X + NADPH + H+ (R05150, EC 1.3.1.54). Catalysed by precorrin-6A/cobalt-precorrin-6A reductase: WV31_06055.
8) Precorrin 6Y <=> Precorrin 8X. 2 S-Adenosyl-L-methionine + Precorrin 6Y <=> 2 S-Adenosyl-L-homocysteine + Precorrin 8X + CO2 (R05149, EC 2.1.1.132). Catalysed by precorrin-6B C5,15-methyltransferase / cobalt-precorrin-6B C5,C15-methyltransferase: WV31_14240.
9) Precorrin 8X <=> Hydrogenobyrinate (R05177, EC 5.4.99.61). Catalysed by precorrin-8X/cobalt-precorrin-8 methylmutase: WV31_14235.
10) Hydrogenobyrinate <=> Hydrogenobyrinate a,c diamide. Hydrogenobyrinate + 2 L-Glutamine + 2 ATP + 2 H2O <=> Hydrogenobyrinate a,c diamide + 2 Orthophosphate + 2 L-Glutamate + 2 ADP (R05224, EC 6.3.5.9). Catalysed by cobyrinic acid a,c-diamide synthase: WV31_03225, WV31_16970.
11) Hydrogenobyrinate a,c diamide <=> Cob(II)yrinate a,c diamide. Hydrogenobyrinate a,c diamide + Cobalt ion + ATP + H2O <=> Cob(II)yrinate a,c diamide + Orthophosphate + ADP + H+ (R05227, EC 6.6.1.2). Catalysed by cobaltochelatase CobN: WV31_11990; cobaltochelatase CobS: WV31_15270; cobaltochelatase CobT: WV31_15265.

## Riboflavin biosynthesis, plants and bacteria, GTP => riboflavin/FMN/FAD (module M00125, partly present)
1) GTP <=> 2,5-Diamino-6-(5-phospho-D-ribosylamino)pyrimidin-4(3H)-one. GTP + 4 H2O <=> Formate + 2,5-Diamino-6-(5-phospho-D-ribosylamino)pyrimidin-4(3H)-one + 2 Orthophosphate (R00425, EC 3.5.4.25). Catalysed by GTP cyclohydrolase II: WV31_12750; 3,4-dihydroxy 2-butanone 4-phosphate synthase / GTP cyclohydrolase II: WV31_07775.
2) 2,5-Diamino-6-(5-phospho-D-ribosylamino)pyrimidin-4(3H)-one <=> 5-Amino-6-(5'-phosphoribosylamino)uracil. 2,5-Diamino-6-(5-phospho-D-ribosylamino)pyrimidin-4(3H)-one + H2O <=> 5-Amino-6-(5'-phosphoribosylamino)uracil + Ammonia (R03459, EC 3.5.4.26). Catalysed by diaminohydroxyphosphoribosylaminopyrimidine deaminase / 5-amino-6-(5-phosphoribosylamino)uracil reductase: WV31_07785.
3) 5-Amino-6-(5'-phosphoribosylamino)uracil <=> 5-Amino-6-(5'-phospho-D-ribitylamino)uracil. 5-Amino-6-(5'-phospho-D-ribitylamino)uracil + NADP+ <=> 5-Amino-6-(5'-phosphoribosylamino)uracil + NADPH + H+ (R03458, EC 1.1.1.193). Catalysed by diaminohydroxyphosphoribosylaminopyrimidine deaminase / 5-amino-6-(5-phosphoribosylamino)uracil reductase: WV31_07785.
4) 5-Amino-6-(5'-phospho-D-ribitylamino)uracil <=> 5-Amino-6-(1-D-ribitylamino)uracil. Reaction R07280. No gene is listed for this step.
5) New starting compound: D-Ribulose 5-phosphate <=> L-3,4-Dihydroxybutan-2-one 4-phosphate. D-Ribulose 5-phosphate <=> L-3,4-Dihydroxybutan-2-one 4-phosphate + Formate (R07281, EC 4.1.99.12). Catalysed by 3,4-dihydroxy 2-butanone 4-phosphate synthase / GTP cyclohydrolase II: WV31_07775.
6) 5-Amino-6-(1-D-ribitylamino)uracil + L-3,4-Dihydroxybutan-2-one 4-phosphate <=> 6,7-Dimethyl-8-(D-ribityl)lumazine. 5-Amino-6-(1-D-ribitylamino)uracil + L-3,4-Dihydroxybutan-2-one 4-phosphate <=> 6,7-Dimethyl-8-(D-ribityl)lumazine + 2 H2O + Orthophosphate (R04457, EC 2.5.1.78). Catalysed by 6,7-dimethyl-8-ribityllumazine synthase: WV31_07770.
7) 6,7-Dimethyl-8-(D-ribityl)lumazine <=> Riboflavin. 2 6,7-Dimethyl-8-(D-ribityl)lumazine <=> Riboflavin + 5-Amino-6-(1-D-ribitylamino)uracil (R00066, EC 2.5.1.9). Catalysed by riboflavin synthase: WV31_07780.
8) Riboflavin <=> FMN. ATP + Riboflavin <=> ADP + FMN (R00549, EC 2.7.1.26). Catalysed by riboflavin kinase / FMN adenylyltransferase: WV31_01255.
9) FMN <=> FAD. ATP + FMN <=> Diphosphate + FAD (R00161, EC 2.7.7.2). Catalysed by riboflavin kinase / FMN adenylyltransferase: WV31_01255.

## Deoxyribonucleotide biosynthesis, ADP/GDP/CDP/UDP => dATP/dGTP/dCTP/dUTP (module M00053, partly present)
1) ADP <=> dADP. dADP + Thioredoxin disulfide + H2O <=> Thioredoxin + ADP (R02017, EC 1.17.4.1). Catalysed by ribonucleoside-diphosphate reductase alpha chain: WV31_08855, WV31_12055.
2) dADP <=> dATP. ATP + dADP <=> ADP + dATP (R01137, EC 2.7.4.6). Catalysed by nucleoside-diphosphate kinase: WV31_01150.
3) New starting compound: GDP <=> dGDP. dGDP + Thioredoxin disulfide + H2O <=> GDP + Thioredoxin (R02019, EC 1.17.4.1). Catalysed by ribonucleoside-diphosphate reductase alpha chain: WV31_08855, WV31_12055.
4) dGDP <=> dGTP. ATP + dGDP <=> ADP + dGTP (R01857, EC 2.7.4.6). Catalysed by nucleoside-diphosphate kinase: WV31_01150.
5) New starting compound: CDP <=> dCDP. dCDP + Thioredoxin disulfide + H2O <=> Thioredoxin + CDP (R02024, EC 1.17.4.1). Catalysed by ribonucleoside-diphosphate reductase alpha chain: WV31_08855, WV31_12055.
6) dCDP <=> dCTP. ATP + dCDP <=> ADP + dCTP (R02326, EC 2.7.4.6). Catalysed by nucleoside-diphosphate kinase: WV31_01150.
7) New starting compound: UDP <=> dUDP. dUDP + Thioredoxin disulfide + H2O <=> Thioredoxin + UDP (R02018, EC 1.17.4.1). Catalysed by ribonucleoside-diphosphate reductase alpha chain: WV31_08855, WV31_12055.
8) dUDP <=> dUTP. ATP + dUDP <=> ADP + dUTP (R02331, EC 2.7.4.6). Catalysed by nucleoside-diphosphate kinase: WV31_01150.

## Leucine degradation, leucine => acetoacetate + acetyl-CoA (module M00036, partly present)
1) L-Leucine <=> 4-Methyl-2-oxopentanoate. L-Leucine + 2-Oxoglutarate <=> 4-Methyl-2-oxopentanoate + L-Glutamate (R01090, EC 2.6.1.42). Catalysed by branched-chain amino acid aminotransferase: WV31_03050.
2) 4-Methyl-2-oxopentanoate + Enzyme N6-(lipoyl)lysine => [Dihydrolipoyllysine-residue (2-methylpropanoyl)transferase] S-(3-methylbutanoyl)dihydrolipoyllysine. 4-Methyl-2-oxopentanoate + Thiamin diphosphate <=> 3-Methyl-1-hydroxybutyl-ThPP + CO2 (R07601, EC 1.2.4.4). Catalysed by 2-oxoisovalerate dehydrogenase E1 component: WV31_20215. Then: 3-Methyl-1-hydroxybutyl-ThPP + Enzyme N6-(lipoyl)lysine <=> [Dihydrolipoyllysine-residue (2-methylpropanoyl)transferase] S-(3-methylbutanoyl)dihydrolipoyllysine + Thiamin diphosphate (R07602, EC 1.2.4.4). Catalysed by 2-oxoisovalerate dehydrogenase E1 component: WV31_20215.
3) [Dihydrolipoyllysine-residue (2-methylpropanoyl)transferase] S-(3-methylbutanoyl)dihydrolipoyllysine <=> 3-Methylbutanoyl-CoA + Enzyme N6-(dihydrolipoyl)lysine. Reaction R04097. No gene is listed for this step.
4) Enzyme N6-(dihydrolipoyl)lysine <=> Enzyme N6-(lipoyl)lysine. Reaction R07618 (WV31_06625, WV31_15045), as in step 6 of module M00009.
5) From the product of step 3: 3-Methylbutanoyl-CoA <=> 3-Methylcrotonyl-CoA. 3-Methylbutanoyl-CoA + FAD <=> 3-Methylcrotonyl-CoA + FADH2 (R04095, EC 1.3.8.4, 1.3.8.7). Catalysed by acyl-CoA dehydrogenase: WV31_06320; isovaleryl-CoA dehydrogenase: WV31_02740.
6) 3-Methylcrotonyl-CoA <=> 3-Methylglutaconyl-CoA. ATP + 3-Methylcrotonyl-CoA + HCO3- <=> ADP + Orthophosphate + 3-Methylglutaconyl-CoA (R04138, EC 6.4.1.4). Catalysed by 3-methylcrotonyl-CoA carboxylase alpha subunit: WV31_02755; 3-methylcrotonyl-CoA carboxylase beta subunit: WV31_02745.
7) 3-Methylglutaconyl-CoA <=> (S)-3-Hydroxy-3-methylglutaryl-CoA. (S)-3-Hydroxy-3-methylglutaryl-CoA <=> 3-Methylglutaconyl-CoA + H2O (R02085, EC 4.2.1.18). Catalysed by methylglutaconyl-CoA hydratase: WV31_02465, WV31_02750.
8) (S)-3-Hydroxy-3-methylglutaryl-CoA <=> Acetoacetate. (S)-3-Hydroxy-3-methylglutaryl-CoA <=> Acetyl-CoA + Acetoacetate (R01360, EC 4.1.3.4). Catalysed by hydroxymethylglutaryl-CoA lyase: WV31_02760.

## Methionine biosynthesis, aspartate => homoserine => methionine (module M00017, partly present)
1) L-Aspartate <=> 4-Phospho-L-aspartate. Reaction R00480 (WV31_20390), as in step 1 of module M00016.
2) 4-Phospho-L-aspartate <=> L-Aspartate 4-semialdehyde. Reaction R02291 (WV31_03575), as in step 2 of module M00016.
3) L-Aspartate 4-semialdehyde <=> L-Homoserine. Reaction R01773 (WV31_16135), as in step 3 of module M00018. Alternatively: Reaction R01775 (WV31_16135), as in step 3 of module M00018.
4) L-Homoserine <=> O-Succinyl-L-homoserine. Succinyl-CoA + L-Homoserine <=> CoA + O-Succinyl-L-homoserine (R01777, EC 2.3.1.46). Catalysed by homoserine O-acetyltransferase/O-succinyltransferase: WV31_15000.
5) O-Succinyl-L-homoserine <=> L-Cystathionine. Reaction R03260. No gene is listed for this step.
6) From the product of step 3: L-Homoserine <=> O-Phospho-L-homoserine. Reaction R01771 (WV31_01445), as in step 4 of module M00018.
7) O-Phospho-L-homoserine <=> L-Cystathionine. Reaction R13363. No gene is listed for this step.
8) L-Cystathionine <=> L-Homocysteine. L-Cystathionine + H2O <=> L-Homocysteine + Ammonia + Pyruvate (R01286, EC 4.4.1.13). Catalysed by cysteine-S-conjugate beta-lyase: WV31_17360.
9) L-Homocysteine <=> L-Methionine. 5-Methyltetrahydrofolate + L-Homocysteine <=> Tetrahydrofolate + L-Methionine (R00946, EC 2.1.1.13). Catalysed by 5-methyltetrahydrofolate--homocysteine methyltransferase: WV31_03740.

## C5 isoprenoid biosynthesis, non-mevalonate pathway (module M00096, partly present)
1) D-Glyceraldehyde 3-phosphate + Pyruvate <=> 1-Deoxy-D-xylulose 5-phosphate. Pyruvate + D-Glyceraldehyde 3-phosphate <=> 1-Deoxy-D-xylulose 5-phosphate + CO2 (R05636, EC 2.2.1.7). Catalysed by 1-deoxy-D-xylulose-5-phosphate synthase: WV31_19785.
2) 1-Deoxy-D-xylulose 5-phosphate <=> 2-C-Methyl-D-erythritol 4-phosphate. 2-C-Methyl-D-erythritol 4-phosphate + NADP+ <=> 1-Deoxy-D-xylulose 5-phosphate + NADPH + H+ (R05688, EC 1.1.1.267). Catalysed by 1-deoxy-D-xylulose-5-phosphate reductoisomerase: WV31_07145.
3) 2-C-Methyl-D-erythritol 4-phosphate <=> 4-(Cytidine 5'-diphospho)-2-C-methyl-D-erythritol. 2-C-Methyl-D-erythritol 4-phosphate + CTP <=> 4-(Cytidine 5'-diphospho)-2-C-methyl-D-erythritol + Diphosphate (R05633, EC 2.7.7.60). Catalysed by 2-C-methyl-D-erythritol 4-phosphate cytidylyltransferase / 2-C-methyl-D-erythritol 2,4-cyclodiphosphate synthase: ispDF (WV31_07680).
4) 4-(Cytidine 5'-diphospho)-2-C-methyl-D-erythritol <=> 2-Phospho-4-(cytidine 5'-diphospho)-2-C-methyl-D-erythritol. 4-(Cytidine 5'-diphospho)-2-C-methyl-D-erythritol + ATP <=> 2-Phospho-4-(cytidine 5'-diphospho)-2-C-methyl-D-erythritol + ADP (R05634, EC 2.7.1.148). Catalysed by 4-diphosphocytidyl-2-C-methyl-D-erythritol kinase: WV31_12000.
5) 2-Phospho-4-(cytidine 5'-diphospho)-2-C-methyl-D-erythritol <=> 2-C-Methyl-D-erythritol 2,4-cyclodiphosphate. 2-Phospho-4-(cytidine 5'-diphospho)-2-C-methyl-D-erythritol <=> 2-C-Methyl-D-erythritol 2,4-cyclodiphosphate + CMP (R05637, EC 4.6.1.12). Catalysed by 2-C-methyl-D-erythritol 4-phosphate cytidylyltransferase / 2-C-methyl-D-erythritol 2,4-cyclodiphosphate synthase: ispDF.
6) 2-C-Methyl-D-erythritol 2,4-cyclodiphosphate <=> 1-Hydroxy-2-methyl-2-butenyl 4-diphosphate. 2-C-Methyl-D-erythritol 2,4-cyclodiphosphate + 2 Reduced ferredoxin <=> 1-Hydroxy-2-methyl-2-butenyl 4-diphosphate + H2O + 2 Oxidized ferredoxin (R08689, EC 1.17.7.1). Catalysed by (E)-4-hydroxy-3-methylbut-2-enyl-diphosphate synthase: WV31_20370. Alternatively: 1-Hydroxy-2-methyl-2-butenyl 4-diphosphate + H2O + Oxidized flavodoxin <=> 2-C-Methyl-D-erythritol 2,4-cyclodiphosphate + Reduced flavodoxin (R10859, EC 1.17.7.3). Catalysed by (E)-4-hydroxy-3-methylbut-2-enyl-diphosphate synthase: WV31_20370.
7) 1-Hydroxy-2-methyl-2-butenyl 4-diphosphate <=> Isopentenyl diphosphate. 1-Hydroxy-2-methyl-2-butenyl 4-diphosphate + 2 Reduced ferredoxin + 2 H+ <=> Isopentenyl diphosphate + 2 Oxidized ferredoxin + H2O (R05884, EC 1.17.7.4). Catalysed by 4-hydroxy-3-methylbut-2-en-1-yl diphosphate reductase: WV31_01440.
8) Isopentenyl diphosphate <=> Dimethylallyl diphosphate. Reaction R01123. No gene is listed for this step.

## Formaldehyde assimilation, serine pathway (module M00346, partly present)
1) Glycine <=> L-Serine. 5,10-Methylenetetrahydrofolate + Glycine + H2O <=> Tetrahydrofolate + L-Serine (R00945, EC 2.1.2.1). Catalysed by glycine hydroxymethyltransferase: glyA (WV31_07795).
2) L-Serine <=> Hydroxypyruvate. L-Serine + Glyoxylate <=> Hydroxypyruvate + Glycine (R00588, EC 2.6.1.45). Catalysed by alanine-glyoxylate transaminase / serine-glyoxylate transaminase / serine-pyruvate transaminase: WV31_07605, WV31_12065.
3) Hydroxypyruvate <=> D-Glycerate. D-Glycerate + NAD+ <=> Hydroxypyruvate + NADH + H+ (R01388, EC 1.1.1.26). Catalysed by glyoxylate reductase: WV31_13985.
4) D-Glycerate <=> 2-Phospho-D-glycerate. D-Glycerate + ATP <=> 2-Phospho-D-glycerate + ADP (R08572, EC 2.7.1.165). Catalysed by glycerate 2-kinase: WV31_07850.
5) 2-Phospho-D-glycerate <=> Phosphoenolpyruvate. Reaction R00658 (WV31_09075), as in step 9 of module M00001.
6) Phosphoenolpyruvate <=> Oxaloacetate. Reaction R00345. No gene is listed for this step.
7) Oxaloacetate <=> (S)-Malate. Reaction R00342 (WV31_15070), as in step 10 of module M00009.
8) (S)-Malate <=> L-Malyl-CoA. Reaction R01256. No gene is listed for this step.
9) L-Malyl-CoA <=> Glyoxylate. Reaction R00473 (WV31_14965), as in step 14 of module M00376.
10) Glyoxylate <=> Glycine. Reaction R00588 (WV31_07605, WV31_12065), as in step 2 of module M00346.

## De novo pyrimidine biosynthesis, glutamine (+ PRPP) => UMP (module M00051, partly present)
1) L-Glutamine <=> Carbamoyl phosphate. 2 ATP + L-Glutamine + HCO3- + H2O <=> 2 ADP + Orthophosphate + L-Glutamate + Carbamoyl phosphate (R00575, EC 6.3.5.5). Catalysed by carbamoyl-phosphate synthase large subunit: WV31_02505; carbamoyl-phosphate synthase small subunit: WV31_02515.
2) Carbamoyl phosphate <=> N-Carbamoyl-L-aspartate. Carbamoyl phosphate + L-Aspartate <=> Orthophosphate + N-Carbamoyl-L-aspartate (R01397, EC 2.1.3.2). Catalysed by aspartate carbamoyltransferase catalytic subunit: WV31_17010.
3) N-Carbamoyl-L-aspartate <=> (S)-Dihydroorotate. (S)-Dihydroorotate + H2O <=> N-Carbamoyl-L-aspartate (R01993, EC 3.5.2.3). Catalysed by dihydroorotase: WV31_17015, WV31_17235.
4) (S)-Dihydroorotate <=> Orotate. (S)-Dihydroorotate + Fumarate <=> Orotate + Succinate (R01867, EC 1.3.98.1). Catalysed by dihydroorotate dehydrogenase (fumarate): WV31_07695. Alternatively: (S)-Dihydroorotate + Quinone <=> Orotate + Hydroquinone (R01868, EC 1.3.5.2). Catalysed by dihydroorotate dehydrogenase: WV31_15420.
5) Orotate + 5-Phospho-alpha-D-ribose 1-diphosphate <=> Orotidine 5'-phosphate. Orotidine 5'-phosphate + Diphosphate <=> Orotate + 5-Phospho-alpha-D-ribose 1-diphosphate (R01870, EC 2.4.2.10). Catalysed by orotate phosphoribosyltransferase: WV31_17445.
6) Orotidine 5'-phosphate <=> UMP. Orotidine 5'-phosphate <=> UMP + CO2 (R00965, EC 4.1.1.23). Catalysed by orotidine-5'-phosphate decarboxylase: WV31_14680.

## Ubiquinone biosynthesis, prokaryotes, chorismate (+ polyprenyl-PP) => ubiquinol (module M00117, partly present)
1) Chorismate <=> 4-Hydroxybenzoate. Reaction R01302. No gene is listed for this step.
2) 4-Hydroxybenzoate + all-trans-Polyprenyl diphosphate <=> 4-Hydroxy-3-polyprenylbenzoate. all-trans-Polyprenyl diphosphate + 4-Hydroxybenzoate <=> 4-Hydroxy-3-polyprenylbenzoate + Diphosphate (R05000, EC 2.5.1.39). Catalysed by 4-hydroxybenzoate polyprenyltransferase: WV31_01405.
3) 4-Hydroxy-3-polyprenylbenzoate <=> 2-Polyprenylphenol. 2-Polyprenylphenol + CO2 <=> 4-Hydroxy-3-polyprenylbenzoate (R04985, EC 4.1.1.98). Catalysed by 4-hydroxy-3-polyprenylbenzoate decarboxylase: WV31_13760; flavin prenyltransferase: WV31_06530.
4) 2-Polyprenylphenol <=> 2-Polyprenyl-6-hydroxyphenol. Reaction R08768. No gene is listed for this step.
5) 2-Polyprenyl-6-hydroxyphenol <=> 2-Polyprenyl-6-methoxyphenol. 2-Polyprenyl-6-hydroxyphenol + S-Adenosyl-L-methionine <=> 2-Polyprenyl-6-methoxyphenol + S-Adenosyl-L-homocysteine (R08769, EC 2.1.1.222). Catalysed by 2-polyprenyl-6-hydroxyphenyl methylase / 3-demethylubiquinone-9 3-methyltransferase: WV31_20395.
6) 2-Polyprenyl-6-methoxyphenol <=> 2-Methoxy-6-all-trans-polyprenyl-1,4-benzoquinol. 2-Polyprenyl-6-methoxyphenol + Oxygen <=> 2-Methoxy-6-all-trans-polyprenyl-1,4-benzoquinol + H2O (R12658, EC 1.14.13.-). Catalysed by 2-octaprenyl-6-methoxyphenol hydroxylase: WV31_12710.
7) 2-Methoxy-6-all-trans-polyprenyl-1,4-benzoquinol <=> 5-Methoxy-2-methyl-3-(all-trans-polyprenyl)benzene-1,4-diol. S-Adenosyl-L-methionine + 2-Methoxy-6-all-trans-polyprenyl-1,4-benzoquinol <=> S-Adenosyl-L-homocysteine + 5-Methoxy-2-methyl-3-(all-trans-polyprenyl)benzene-1,4-diol (R09737, EC 2.1.1.201). Catalysed by demethylmenaquinone methyltransferase / 2-methoxy-6-polyprenyl-1,4-benzoquinol methylase: ubiE (WV31_02890), ubiE (WV31_18510).
8) 5-Methoxy-2-methyl-3-(all-trans-polyprenyl)benzene-1,4-diol <=> 3-Demethylubiquinol. 5-Methoxy-2-methyl-3-(all-trans-polyprenyl)benzene-1,4-diol + Reduced acceptor + Oxygen <=> 3-Demethylubiquinol + Acceptor + H2O (R12067, EC 1.14.99.60). Catalysed by 3-demethoxyubiquinol 3-hydroxylase: WV31_05635.
9) 3-Demethylubiquinol <=> Ubiquinol. S-Adenosyl-L-methionine + 3-Demethylubiquinol <=> S-Adenosyl-L-homocysteine + Ubiquinol (R12657, EC 2.1.1.64). Catalysed by 2-polyprenyl-6-hydroxyphenyl methylase / 3-demethylubiquinone-9 3-methyltransferase: WV31_20395.

## Ubiquinone biosynthesis, O2-independent, prokaryotes, chorismate (+ polyprenyl-PP) => ubiquinol (module M00989, partly present)
1) Chorismate <=> 4-Hydroxybenzoate. Reaction R01302. No gene is listed for this step.
2) 4-Hydroxybenzoate + all-trans-Polyprenyl diphosphate <=> 4-Hydroxy-3-polyprenylbenzoate. Reaction R05000 (WV31_01405), as in step 2 of module M00117.
3) 4-Hydroxy-3-polyprenylbenzoate <=> 2-Polyprenylphenol. Reaction R04985 (WV31_13760, WV31_06530), as in step 3 of module M00117.
4) 2-Polyprenylphenol <=> 2-Polyprenyl-6-hydroxyphenol. 2-Polyprenylphenol + Prephenate + Acceptor <=> 2-Polyprenyl-6-hydroxyphenol + Phenylpyruvate + CO2 + Reduced acceptor (R13439, EC 1.97.1.15). Catalysed by 2-(all-trans-polyprenyl)phenol 6-hydroxylase (prephenate) UbiU: WV31_03360; 2-(all-trans-polyprenyl)phenol 6-hydroxylase (prephenate) UbiV: WV31_03365.
5) 2-Polyprenyl-6-hydroxyphenol <=> 2-Polyprenyl-6-methoxyphenol. Reaction R08769 (WV31_20395), as in step 5 of module M00117.
6) 2-Polyprenyl-6-methoxyphenol <=> 2-Methoxy-6-all-trans-polyprenyl-1,4-benzoquinol. 2-Polyprenyl-6-methoxyphenol + Prephenate + Acceptor <=> 2-Methoxy-6-all-trans-polyprenyl-1,4-benzoquinol + Phenylpyruvate + CO2 + Reduced acceptor (R13440, EC 1.97.1.15). Catalysed by 2-(all-trans-polyprenyl)phenol 6-hydroxylase (prephenate) UbiU: WV31_03360; 2-(all-trans-polyprenyl)phenol 6-hydroxylase (prephenate) UbiV: WV31_03365.
7) 2-Methoxy-6-all-trans-polyprenyl-1,4-benzoquinol <=> 5-Methoxy-2-methyl-3-(all-trans-polyprenyl)benzene-1,4-diol. Reaction R09737 (ubiE), as in step 7 of module M00117.
8) 5-Methoxy-2-methyl-3-(all-trans-polyprenyl)benzene-1,4-diol <=> 3-Demethylubiquinol. 5-Methoxy-2-methyl-3-(all-trans-polyprenyl)benzene-1,4-diol + Prephenate + Acceptor <=> 3-Demethylubiquinol + Phenylpyruvate + CO2 + Reduced acceptor (R13441, EC 1.97.1.15). Catalysed by 2-(all-trans-polyprenyl)phenol 6-hydroxylase (prephenate) UbiU: WV31_03360; 2-(all-trans-polyprenyl)phenol 6-hydroxylase (prephenate) UbiV: WV31_03365.
9) 3-Demethylubiquinol <=> Ubiquinol. Reaction R12657 (WV31_20395), as in step 9 of module M00117.

## Phenylacetate degradation, phenylaxetate => acetyl-CoA/succinyl-CoA (module M00878, partly present)
1) Phenylacetic acid <=> Phenylacetyl-CoA. ATP + Phenylacetic acid + CoA <=> AMP + Diphosphate + Phenylacetyl-CoA (R02539, EC 6.2.1.30). Catalysed by phenylacetate-CoA ligase: WV31_08910, WV31_17145.
2) Phenylacetyl-CoA <=> 2-(1,2-Epoxy-1,2-dihydrophenyl)acetyl-CoA. Reaction R09838. No gene is listed for this step.
3) 2-(1,2-Epoxy-1,2-dihydrophenyl)acetyl-CoA <=> 2-Oxepin-2(3H)-ylideneacetyl-CoA (R09837, EC 5.3.3.18). Catalysed by 2-(1,2-epoxy-1,2-dihydrophenyl)acetyl-CoA isomerase: WV31_13540.
4) 2-Oxepin-2(3H)-ylideneacetyl-CoA <=> 3-Oxo-5,6-dehydrosuberyl-CoA semialdehyde. Reaction R09836. No gene is listed for this step.
5) 3-Oxo-5,6-dehydrosuberyl-CoA semialdehyde <=> 3-Oxo-5,6-dehydrosuberyl-CoA. Reaction R09820. No gene is listed for this step.
6) 3-Oxo-5,6-dehydrosuberyl-CoA <=> 5-Carboxy-2-pentenoyl-CoA. 3-Oxo-5,6-dehydrosuberyl-CoA + CoA <=> 5-Carboxy-2-pentenoyl-CoA + Acetyl-CoA (R09839, EC 2.3.1.223). Catalysed by 2-(1,2-epoxy-1,2-dihydrophenyl)acetyl-CoA isomerase: WV31_13540.
7) 5-Carboxy-2-pentenoyl-CoA <=> (3S)-3-Hydroxyadipyl-CoA. 5-Carboxy-2-pentenoyl-CoA + H2O <=> (3S)-3-Hydroxyadipyl-CoA (R06942, EC 4.2.1.17). Catalysed by enoyl-CoA hydratase: WV31_02905, WV31_06275.
8) (3S)-3-Hydroxyadipyl-CoA <=> 3-Oxoadipyl-CoA. (3S)-3-Hydroxyadipyl-CoA + NAD+ <=> 3-Oxoadipyl-CoA + NADH + H+ (R06941, EC 1.1.1.157). Catalysed by 3-hydroxybutyryl-CoA dehydrogenase: WV31_06280, WV31_15330.
9) 3-Oxoadipyl-CoA <=> Succinyl-CoA. Succinyl-CoA + Acetyl-CoA <=> CoA + 3-Oxoadipyl-CoA (R00829, EC 2.3.1.16). Catalysed by acetyl-CoA acyltransferase: WV31_20635.

## Pyrimidine deoxyribonucleotide biosynthesis, UDP => dTTP (module M00938, partly present)
1) UDP <=> dUDP. Reaction R02018 (WV31_08855, WV31_12055), as in step 7 of module M00053.
2) dUDP <=> dUTP. Reaction R02331 (WV31_01150), as in step 8 of module M00053.
3) dUTP <=> dUMP. dUTP + H2O <=> dUMP + Diphosphate (R02100, EC 3.6.1.23). Catalysed by dUTP diphosphatase: WV31_13955.
4) dUMP <=> dTMP. dUMP + 5,10-Methylenetetrahydrofolate <=> Dihydrofolate + dTMP (R02101, EC 2.1.1.45). Catalysed by thymidylate synthase: WV31_17510.
5) dTMP <=> dTDP. ATP + dTMP <=> ADP + dTDP (R02094, EC 2.7.4.9). Catalysed by dTMP kinase: WV31_07270.
6) dTDP <=> dTTP. ATP + dTDP <=> ADP + dTTP (R02093, EC 2.7.4.6). Catalysed by nucleoside-diphosphate kinase: WV31_01150.

## Thiamine biosynthesis, prokaryotes, AIR (+ DXP/tyrosine) => TMP/TPP (module M00127, partly present)
1) Sulfur-carrier protein <=> Adenylyl-[sulfur-carrier protein]. Reaction R07459. No gene is listed for this step.
2) Adenylyl-[sulfur-carrier protein] <=> Thiocarboxy-[sulfur-carrier protein]. Reaction R07461. No gene is listed for this step.
3) New starting compound: L-Tyrosine <=> Iminoglycine. Reaction R10246. No gene is listed for this step.
4) 1-Deoxy-D-xylulose 5-phosphate + Iminoglycine + Thiocarboxy-[sulfur-carrier protein] <=> 2-[(2R,5Z)-2-Carboxy-4-methylthiazol-5(2H)-ylidene]ethyl phosphate. 1-Deoxy-D-xylulose 5-phosphate + Iminoglycine + Thiocarboxy-[sulfur-carrier protein] <=> 2-[(2R,5Z)-2-Carboxy-4-methylthiazol-5(2H)-ylidene]ethyl phosphate + Sulfur-carrier protein + 2 H2O (R10247, EC 2.8.1.10). Catalysed by thiazole synthase: WV31_05730.
5) 2-[(2R,5Z)-2-Carboxy-4-methylthiazol-5(2H)-ylidene]ethyl phosphate <=> 2-(2-Carboxy-4-methylthiazol-5-yl)ethyl phosphate. Reaction R09977. No gene is listed for this step.
6) New starting compound: Aminoimidazole ribotide <=> 4-Amino-2-methyl-5-(phosphooxymethyl)pyrimidine. Aminoimidazole ribotide + S-Adenosyl-L-methionine <=> 4-Amino-2-methyl-5-(phosphooxymethyl)pyrimidine + 5'-Deoxyadenosine + L-Methionine + Formate + CO (R03472, EC 4.1.99.17). Catalysed by phosphomethylpyrimidine synthase: WV31_13570.
7) 4-Amino-2-methyl-5-(phosphooxymethyl)pyrimidine <=> 4-Amino-5-hydroxymethyl-2-methylpyrimidine diphosphate. ATP + 4-Amino-2-methyl-5-(phosphooxymethyl)pyrimidine <=> ADP + 4-Amino-5-hydroxymethyl-2-methylpyrimidine diphosphate (R04509, EC 2.7.4.7). Catalysed by hydroxymethylpyrimidine/phosphomethylpyrimidine kinase: WV31_05285.
8) 4-Amino-5-hydroxymethyl-2-methylpyrimidine diphosphate + 2-(2-Carboxy-4-methylthiazol-5-yl)ethyl phosphate <=> Thiamin monophosphate. 4-Amino-5-hydroxymethyl-2-methylpyrimidine diphosphate + 2-(2-Carboxy-4-methylthiazol-5-yl)ethyl phosphate <=> Thiamin monophosphate + Diphosphate + CO2 (R10712, EC 2.5.1.3). Catalysed by thiamine-phosphate pyrophosphorylase: WV31_09590, WV31_12765.
9) Thiamin monophosphate <=> Thiamin diphosphate. ATP + Thiamin monophosphate <=> ADP + Thiamin diphosphate (R00617, EC 2.7.4.16). Catalysed by thiamine-monophosphate kinase: WV31_07760.

## Pyridoxal phosphate biosynthesis, erythrose-4P => pyridoxal-P (module M00124, partly present)
1) D-Erythrose 4-phosphate <=> 4-Phospho-D-erythronate. Reaction R01825. No gene is listed for this step.
2) 4-Phospho-D-erythronate <=> 2-Oxo-3-hydroxy-4-phosphobutanoate. Reaction R04210. No gene is listed for this step.
3) 2-Oxo-3-hydroxy-4-phosphobutanoate <=> O-Phospho-4-hydroxy-L-threonine. O-Phospho-4-hydroxy-L-threonine + 2-Oxoglutarate <=> 2-Oxo-3-hydroxy-4-phosphobutanoate + L-Glutamate (R05085, EC 2.6.1.52). Catalysed by phosphoserine aminotransferase: WV31_05295.
4) O-Phospho-4-hydroxy-L-threonine <=> 2-Amino-3-oxo-4-phosphonooxybutyrate. O-Phospho-4-hydroxy-L-threonine + NAD+ <=> 2-Amino-3-oxo-4-phosphonooxybutyrate + NADH + H+ (R05681, EC 1.1.1.262). Catalysed by 4-hydroxythreonine-4-phosphate dehydrogenase: WV31_16185.
5) 2-Amino-3-oxo-4-phosphonooxybutyrate <=> 3-Amino-2-oxopropyl phosphate. 2-Amino-3-oxo-4-phosphonooxybutyrate <=> 3-Amino-2-oxopropyl phosphate + CO2 (R07406, EC 1.1.1.262). Catalysed by 4-hydroxythreonine-4-phosphate dehydrogenase: WV31_16185.
6) 3-Amino-2-oxopropyl phosphate <=> Pyridoxine phosphate. 3-Amino-2-oxopropyl phosphate + 1-Deoxy-D-xylulose 5-phosphate <=> Pyridoxine phosphate + Orthophosphate + 2 H2O (R05838, EC 2.6.99.2). Catalysed by pyridoxine 5-phosphate synthase: WV31_08020.
7) Pyridoxine phosphate <=> Pyridoxal phosphate. Pyridoxine phosphate + Oxygen <=> Hydrogen peroxide + Pyridoxal phosphate (R00278, EC 1.4.3.5). Catalysed by pyridoxamine 5'-phosphate oxidase: WV31_01300.

## Denitrification, nitrate => nitrogen (module M00529, partly present)
1) Nitrate <=> Nitrite. Reaction R00798 (WV31_03165, WV31_05805, WV31_05820), as in step 1 of module M00531.
* Alternative to step 1: Nitrate <=> Nitrite. 2 Ferrocytochrome + Nitrate <=> 2 Ferricytochrome + Nitrite + H2O (R03071, EC 1.9.6.1). Catalysed by nitrate reductase (cytochrome): WV31_05805.
2) Nitrite <=> Nitric oxide. Nitric oxide + H2O + Ferricytochrome c <=> Nitrite + Ferrocytochrome c + H+ (R00783, EC 1.7.2.1). Catalysed by nitrite reductase (NO-forming) / hydroxylamine reductase: WV31_04530, WV31_17810. Alternatively: Nitric oxide + H2O + Oxidized azurin <=> Nitrite + Reduced azurin + H+ (R00785, EC 1.7.2.1). Catalysed by nitrite reductase (NO-forming) / hydroxylamine reductase: WV31_04530, WV31_17810.
3) Nitric oxide <=> Nitrous oxide. Reaction R00294. No gene is listed for this step.
4) Nitrous oxide <=> Nitrogen. Nitrogen + 2 Ferricytochrome c + H2O <=> Nitrous oxide + 2 Ferrocytochrome c + 2 H+ (R02804, EC 1.7.2.4). Catalysed by nitrous-oxide reductase: WV31_18460.

## CDP-Tyv biosynthesis, Glc-1P => CDP-Par => CDP-Tyv (module M01029, partly present)
1) D-Glucose 1-phosphate <=> CDP-glucose. CTP + D-Glucose 1-phosphate <=> Diphosphate + CDP-glucose (R00956, EC 2.7.7.33). Catalysed by glucose-1-phosphate cytidylyltransferase: WV31_13045.
2) CDP-glucose <=> CDP-4-dehydro-6-deoxy-D-glucose. CDP-glucose <=> CDP-4-dehydro-6-deoxy-D-glucose + H2O (R02426, EC 4.2.1.45). Catalysed by CDP-glucose 4,6-dehydratase: WV31_13040.
3) CDP-4-dehydro-6-deoxy-D-glucose <=> CDP-4-dehydro-3,6-dideoxy-D-glucose. CDP-4-dehydro-3,6-dideoxy-D-glucose + NAD+ + H2O <=> CDP-4-dehydro-6-deoxy-D-glucose + NADH + H+ (R03391, EC 1.17.1.1). Catalysed by CDP-4-dehydro-6-deoxyglucose reductase, E1: WV31_09860. Alternatively: CDP-4-dehydro-3,6-dideoxy-D-glucose + NADP+ + H2O <=> CDP-4-dehydro-6-deoxy-D-glucose + NADPH + H+ (R03392, EC 1.17.1.1). Catalysed by CDP-4-dehydro-6-deoxyglucose reductase, E1: WV31_09860.
4) CDP-4-dehydro-3,6-dideoxy-D-glucose <=> CDP-3,6-dideoxy-D-glucose. Reaction R04265. No gene is listed for this step.
5) CDP-3,6-dideoxy-D-glucose <=> CDP-3,6-dideoxy-D-mannose (R04266, EC 5.1.3.10). Catalysed by CDP-paratose 2-epimerase: WV31_15880, WV31_15885.

## Proline metabolism (module M00972, partly present)
1) L-Ornithine <=> L-Glutamate 5-semialdehyde. L-Ornithine + 2-Oxoglutarate <=> L-Glutamate 5-semialdehyde + L-Glutamate (R00667, EC 2.6.1.13). Catalysed by ornithine--oxo-acid transaminase: WV31_07535.
2) L-Glutamate 5-semialdehyde <=> (S)-1-Pyrroline-5-carboxylate. L-Glutamate 5-semialdehyde <=> (S)-1-Pyrroline-5-carboxylate + H2O (R03314). Non-enzymatic.
3) (S)-1-Pyrroline-5-carboxylate <=> L-Proline. L-Proline + NAD+ <=> (S)-1-Pyrroline-5-carboxylate + NADH + H+ (R01248, EC 1.5.1.2). Catalysed by pyrroline-5-carboxylate reductase: WV31_03085. Alternatively: Reaction R01251 (WV31_03085), as in step 4 of module M00015.
4) L-Proline <=> (S)-1-Pyrroline-5-carboxylate. Reaction R01253 (WV31_06955), as in step 1 of module M00970.

## Adenine ribonucleotide degradation, AMP => Urate (module M00958, partly present)
1) AMP <=> IMP. Reaction R00181. No gene is listed for this step.
2) IMP <=> Inosine. IMP + H2O <=> Inosine + Orthophosphate (R01126, EC 3.1.3.5). Catalysed by 5'/3'-nucleotidase: WV31_06885.
3) From the substrate of step 1: AMP <=> Adenosine. AMP + H2O <=> Adenosine + Orthophosphate (R00183, EC 3.1.3.5). Catalysed by 5'/3'-nucleotidase: WV31_06885.
4) Adenosine <=> Inosine. Adenosine + H2O <=> Inosine + Ammonia (R01560, EC 3.5.4.4). Catalysed by purine-nucleoside/S-methyl-5'-thioadenosine phosphorylase / adenosine deaminase: WV31_03550.
5) Inosine <=> Hypoxanthine. Inosine + Orthophosphate <=> Hypoxanthine + alpha-D-Ribose 1-phosphate (R01863, EC 2.4.2.1). Catalysed by purine-nucleoside/S-methyl-5'-thioadenosine phosphorylase / adenosine deaminase: WV31_03550.
6) Hypoxanthine <=> Xanthine. Reaction R01768 or R01769. No gene is listed for this step.
7) Xanthine <=> Urate. Reaction R02103 or R02107. No gene is listed for this step.

## GABA (gamma-Aminobutyrate) shunt (module M00027, partly present)
1) L-Glutamate <=> 4-Aminobutanoate. Reaction R00261. No gene is listed for this step.
2) 4-Aminobutanoate <=> Succinate semialdehyde. 4-Aminobutanoate + Pyruvate <=> Succinate semialdehyde + L-Alanine (R10178, EC 2.6.1.96). Catalysed by 4-aminobutyrate---pyruvate transaminase: WV31_18875.
3) Succinate semialdehyde <=> Succinate. Succinate semialdehyde + NAD+ + H2O <=> Succinate + NADH + H+ (R00713, EC 1.2.1.16). Catalysed by succinate-semialdehyde dehydrogenase / glutarate-semialdehyde dehydrogenase: gabD (WV31_17475). Alternatively: Succinate semialdehyde + NADP+ + H2O <=> Succinate + NADPH + H+ (R00714, EC 1.2.1.16, 1.2.1.79). Catalysed by succinate-semialdehyde dehydrogenase / glutarate-semialdehyde dehydrogenase: gabD.

## Methionine degradation (module M00035, partly present)
1) L-Methionine <=> S-Adenosyl-L-methionine. Orthophosphate + Diphosphate + S-Adenosyl-L-methionine <=> ATP + L-Methionine + H2O (R00177, EC 2.5.1.6). Catalysed by S-adenosylmethionine synthetase: WV31_12170.
2) S-Adenosyl-L-methionine <=> S-Adenosyl-L-homocysteine. S-Adenosyl-L-methionine + DNA cytosine <=> S-Adenosyl-L-homocysteine + 5-Methylcytosine in DNA (R04858, EC 2.1.1.37). Catalysed by DNA (cytosine-5)-methyltransferase 1: WV31_10140, WV31_10630, WV31_10930.
